SRR9220050.asm1 (Gibbons-Lab/2021_microbiome_course_data): Alternate Carbon and Nitrogen source, Amines and Polyamines Metabolism
Organism: an organism or community that the file does not name
21 reactions and 14 genes.
The model file names no subsystems; reactions are grouped by the subsystem or pathway that their identifiers have in BiGG, VMH, KEGG or MetaCyc, so a group may be only a fragment of its pathway.

1. Betaine-aldehyde dehydrogenase (BETALDHy), EC 1.2.1.8
   Betaine aldehyde + H2O + NADP+ → Glycine betaine + 2 H+ + NADPH  (cytosol)
   Genes: k141_4_33

2. Glycine betaine demethylase (GBDM)
   Glycine betaine + H2O + O2 → N,N-Dimethylglycine + Formaldehyde + Hydrogen peroxide  (cytosol)
   Genes: k141_272_16

3. Dimethylglycine dehydrogenase (DMGDH2)
   N,N-Dimethylglycine + H2O + NAD+ ⇌ Formaldehyde + H+ + NADH + Sarcosine  (cytosol)
   Genes: k141_121_110 and k141_234_179

4. Sarcosine oxidase  tetrahydrofolate dependent (SARCOX2)
   O2 + Sarcosine + 5,6,7,8-Tetrahydrofolate → Glycine + Hydrogen peroxide + 5,10-Methylenetetrahydrofolate  (cytosol)
   Genes: k141_203_21

5. CHOLINE-SULFATASE-RXN (CHOLSH), EC 3.1.6.6
   Choline sulfate + H2O → Choline + H+ + Sulfate  (cytosol)
   Genes: k141_304_97

6. Creatinase (CREAT)
   Creatine cytosol + H2O → Sarcosine + Urea  (cytosol)
   Genes: k141_131_18

7. Carnitine 3 dehydrogenase (CRNDH)
   L-Carnitine + NAD+ → 3 dehydrocarnitine + H+ + NADH  (cytosol)

8. 3 oxoacid CoA transferase  Succinyl CoA dehydrocarnitine (OCOAT4)
   3 dehydrocarnitine + Succinyl-CoA → 3 dehydrocarnitine coenzyme A + Succinate  (cytosol)
   Genes: k141_126_31 and k141_126_32

9. Glycine betaine CoA C acetyltransferase (GLYBACT1r)
   CoA + 3 dehydrocarnitine coenzyme A ⇌ Acetyl-CoA + Glycine betaine coenzyme A  (cytosol)
   Genes: k141_293_29

10. Glycine betaine CoA thioesterase (GLYBCOAT)
   Glycine betaine coenzyme A + H2O → CoA + Glycine betaine + H+  (cytosol)

11. Gamma glutamyl delta amino valeric acid hydrolase (GG15DAPAH)
   Gamma glutamyl gamma delta Aminovalerate acid + H2O → 5-Aminopentanoate + L-Glutamate  (cytosol)
   Genes: k141_291_49

12. Gamma glutamyl cadaverine synthase (GG15DAPS)
   1,5-Diaminopentane + ATP + L-Glutamate → ADP + Gamma glutamyl cadaverine synthase + H+ + Phosphate  (cytosol)
   Genes: k141_291_48

13. Gamma glutamyl cadaverine oxidase (GG15DAPO)
   Gamma glutamyl cadaverine synthase + H2O + O2 → Gamma glutamyl delta Aminopentanal + Hydrogen peroxide + Ammonium  (cytosol)
   Genes: k141_291_52

14. Gamma glutamyl delta aminovalerate dehydrogenase (GG15DAPDxr)
   Gamma glutamyl delta Aminopentanal + H2O + NAD+ ⇌ Gamma glutamyl gamma delta Aminovalerate acid + 2 H+ + NADH  (cytosol)
   Genes: k141_291_51

15. Gamma glutamyl diaminopropane synthase (GGDAPS)
   1 3 Diaminopropane + ATP + L-Glutamate → ADP + Gamma glutamyl diaminopropane + H+ + Phosphate  (cytosol)
   Genes: k141_291_48

16. Gamma glutamyl diaminopropane oxidase (GGDAPO)
   Gamma glutamyl diaminopropane + H2O + O2 → Gamma glutamyl beta Aminopropion aldehyde + Hydrogen peroxide + Ammonium  (cytosol)
   Genes: k141_291_52

17. Gamma glutamyl beta aminopropionate dehydrogenase (GGDAPDxr)
   Gamma glutamyl beta Aminopropion aldehyde + H2O + NAD+ ⇌ Gamma glutamyl gamma beta Aminopropionate + 2 H+ + NADH  (cytosol)
   Genes: k141_291_51

18. Gamma glutamyl beta aminopropionic acid hydrolase (GGDAPAH)
   Gamma glutamyl gamma beta Aminopropionate + H2O → Beta-Alanine + L-Glutamate  (cytosol)
   Genes: k141_291_49

19. Gamma glutamyl spermidine synthase (GGSPMDS)
   ATP + L-Glutamate + Spermidine → ADP + Gamma glutamyl spermidine + H+ + Phosphate  (cytosol)
   Genes: k141_291_48

20. Gamma glutamyl spermidine oxidase (GGSPMDO)
   Gamma glutamyl spermidine + H2O + O2 → 1 3 Diaminopropane + Gamma-glutamyl-gamma-butyraldehyde + Hydrogen peroxide  (cytosol)
   Genes: k141_291_52

21. Gamma glutamyl gamma aminobutyric acid dehydrogenase (GGGABADxr)
   Gamma-glutamyl-gamma-butyraldehyde + H2O + NAD+ ⇌ Gamma-glutamyl-gamma aminobutyric acid + 2 H+ + NADH  (cytosol)
   Genes: k141_291_51